One subsystem of Gut microbiome atlas model msp_0286, a genome-scale metabolic model of Ruminococcus sp. 37 24 & sp. 2789STDY5834934 (metagenomic species pangenome msp_0286): 4 reactions.
The model file names no subsystems; reactions are grouped by the subsystem or pathway that their identifiers have in BiGG, VMH, KEGG or MetaCyc, so a group may be only a fragment of its pathway.

reaction | equation | compartment | EC | gene rule | PMID
Acetyl-CoA:orthophosphate acetyltransferase | Phosphate + Acetyl-CoA + H+ <=> CoA + Acetylphosphate | cytosol | 2.3.1.8 | - | -
ATP:acetate phosphotransferase | ADP + Acetylphosphate => ATP + Acetate + H+ | cytosol | 2.7.2.1, 2.7.2.15 | - | -
Taurine:2-oxoglutarate aminotransferase | 2-Oxoglutarate + Taurine <=> L-Glutamate + Sulfoacetaldehyde | cytosol | 2.6.1.55 | - | -
rxn01758 | H2O + NAD + 3-Sulfinoalanine => NADH + H+ + L-Cysteate | cytosol | - | - | -

Subsystem: Taurine and hypotaurine metabolism